One subsystem of filtered-Reactions.tbl (DriesClose/Validation-PaRMMoSaHN), a genome-scale metabolic model of an organism or community that the file does not name: 24 reactions and 2 genes.

- H2O + NADP + 2,5-Dioxopentanoate <-> 2 H+ + 2-Oxoglutarate + NADPH in the cytosol. 2,5-dioxopentanoate:NADP+ 5-oxidoreductase (EC 1.2.1.3, 1.1.1.70), encoded by KMAKEL_18435 or KMAKEL_18440.
- H2O + NAD + Acetaldehyde -> 2 H+ + NADH + Acetate in the cytosol. Acetaldehyde:NAD+ oxidoreductase (EC 1.2.1.3, 1.1.1.70), encoded by KMAKEL_18435 or KMAKEL_18440.
- 2 H+ + NADH + beta-Alanine <-> H2O + NAD + 3-Aminopropanal in the cytosol. 3-aminopropanal:NAD+ oxidoreductase (EC 1.2.1.3, 1.1.1.70), encoded by KMAKEL_18435 or KMAKEL_18440.
- H2O + NAD + D-Glyceraldehyde -> 2 H+ + NADH + Glycerate in the cytosol. D-Glyceraldehyde:NAD+ oxidoreductase (EC 1.2.1.3, 1.1.1.70), encoded by KMAKEL_18435 or KMAKEL_18440.
- H2O + NADP + 4-Aminobutanal -> 2 H+ + NADPH + GABA in the cytosol. 4-Aminobutyraldehyde:NAD+ oxidoreductase (EC 1.2.1.3, 1.1.1.70), encoded by KMAKEL_18435 or KMAKEL_18440.
- H2O + NAD + 4-Aminobutanal -> 2 H+ + NADH + GABA in the cytosol. 4-aminobutanal:NAD+ 1-oxidoreductase (EC 1.2.1.3, 1.1.1.70), encoded by KMAKEL_18435 or KMAKEL_18440.
- H2O + NAD + Indoleacetaldehyde <-> 2 H+ + NADH + Indoleacetate in the cytosol. Indole-3-acetaldehyde:NAD+ oxidoreductase (EC 1.2.1.3, 1.1.1.70), encoded by KMAKEL_18435 or KMAKEL_18440.
- H2O + NAD + 2-Propyn-1-al <-> 2 H+ + NADH + Propynoate in the cytosol. 2-Propyn-1-al:NAD+ oxidoreductase (EC 1.2.1.3, 1.1.1.70), encoded by KMAKEL_18435 or KMAKEL_18440.
- 2 H2O + NAD + Glucurone -> 3 H+ + NADH + D-Glucarate in the cytosol. D-Glucuronolactone:NAD+ oxidoreductase (EC 1.2.1.3, 1.1.1.70), encoded by KMAKEL_18435 or KMAKEL_18440.
- H2O + NAD + 4-Trimethylammoniobutanal <-> 2 H+ + NADH + gamma-butyrobetaine in the cytosol. 4-Trimethylammoniobutanal:NAD+ 1-oxidoreductase (EC 1.2.1.3, 1.1.1.70), encoded by KMAKEL_18435 or KMAKEL_18440.
- H2O + NAD + Protocatechuatealdehyde <-> 2 H+ + NADH + Homoprotocatechuate in the cytosol. 3,4-Dihydroxyphenylacetaldehyde:NAD+ oxidoreductase (EC 1.2.1.3, 1.1.1.70), encoded by KMAKEL_18435 or KMAKEL_18440.
- H2O + NAD + 3-Oxo-2-methylpropanoate <-> 2 H+ + NADH + Methylmalonate in the cytosol. (S)-Methylmalonate semialdehyde:NAD+ oxidoreductase (EC 1.2.1.3, 1.1.1.70), encoded by KMAKEL_18435 or KMAKEL_18440.
- H2O + NAD + Imidazole acetaldehyde <-> 2 H+ + NADH + 4-Imidazoleacetate in the cytosol. Imidazole acetaldehyde:NAD+ oxidoreductase (EC 1.2.1.3, 1.1.1.70), encoded by KMAKEL_18435 or KMAKEL_18440.
- H2O + NAD + 3alpha,7alpha-Dihydroxy-5beta-cholestan-26-al <-> 2 H+ + NADH + 3alpha,7alpha-Dihydroxy-5beta-cholestanate in the cytosol. 3alpha,7alpha-Dihydroxy-5beta-cholestan-26-al:NAD+ oxidoreductase (EC 1.2.1.3, 1.1.1.70), encoded by KMAKEL_18435 or KMAKEL_18440.
- H2O + NAD + 3,4-Dihydroxymandelaldehyde <-> 2 H+ + NADH + Dihydroxymandelic acid in the cytosol. 3,4-Dihydroxymandelaldehyde:NAD+ oxidoreductase (EC 1.2.1.3, 1.1.1.70), encoded by KMAKEL_18435 or KMAKEL_18440.
- H2O + NAD + 3-Methoxy-4-hydroxyphenylglycolaldehyde <-> 2 H+ + NADH + Vanillylmandelic acid in the cytosol. 3-Methoxy-4-hydroxyphenylglycolaldehyde:NAD+ oxidoreductase (EC 1.2.1.3, 1.1.1.70), encoded by KMAKEL_18435 or KMAKEL_18440.
- H2O + NAD + 5-Hydroxyindoleacetaldehyde <-> 2 H+ + NADH + 5-Hydroxyindoleacetate in the cytosol. 5-Hydroxyindoleacetaldehyde:NAD+ oxidoreductase (EC 1.2.1.3, 1.1.1.70), encoded by KMAKEL_18435 or KMAKEL_18440.
- H2O + NAD + N4-Acetylaminobutanal <-> 2 H+ + NADH + 4-Acetamidobutanoate in the cytosol. N4-Acetylaminobutanal:NAD+ oxidoreductase (EC 1.2.1.3, 1.1.1.70), encoded by KMAKEL_18435 or KMAKEL_18440.
- H2O + NAD + 2-Chloroethanal <-> 2 H+ + NADH + Chloroacetic acid in the cytosol. Chloroacetaldehyde:NAD+ oxidoreductase (EC 1.2.1.3, 1.1.1.70), encoded by KMAKEL_18435 or KMAKEL_18440.
- H2O + NAD + Perillaldehyde <-> 2 H+ + NADH + Perillic acid in the cytosol. Aldehyde:NAD+ oxidoreductase (EC 1.2.1.3, 1.1.1.70), encoded by KMAKEL_18435 or KMAKEL_18440.
- H2O + NAD + octanal <-> 2 H+ + NADH + octanoate in the cytosol. 1-octanal dehydrogenase (NAD+) (EC 1.2.1.3, 1.1.1.70), encoded by KMAKEL_18435 or KMAKEL_18440.
- H2O + NADP + Acetaldehyde -> 2 H+ + NADPH + Acetate in the cytosol. aldehyde dehydrogenase, putative / antiquitin, putative (EC 1.2.1.3, 1.1.1.70), encoded by KMAKEL_18435 or KMAKEL_18440.
- H2O + NAD + 3-Butyn-1-al <-> 2 H+ + NADH + 3-Butynoate in the cytosol. 3-Butyn-1-al:NAD+ oxidoreductase (EC 1.2.1.3, 1.1.1.70), encoded by KMAKEL_18435 or KMAKEL_18440.
- H2O + NAD + 2-Oxopropanal -> Pyruvate + 2 H+ + NADH in the cytosol. ALDEHYDE DEHYDROGENASE (EC 1.2.1.3, 1.1.1.70), encoded by KMAKEL_18435 or KMAKEL_18440.

Genes: KMAKEL_18435, KMAKEL_18440

Subsystem: hypotaurine degradation